One subsystem of AGORA2 Campylobacter jejuni subsp jejuni LMG 9879, a genome-scale metabolic model of Campylobacter jejuni subsp jejuni LMG 9879, version 2.01: 4 reactions and 4 genes.

1. 2-Isopentenyl-diphosphate:ATP delta2-isopentenyltransferase
   ATP + Dimethylallyl diphosphate + H+ ⇌ Isopentenyladenosine-5-triphosphate + Diphosphate  (cytosol)
   Genes: CJE120_RS00340 or WP_002879408.1

2. O-Acetyl-L-serine acetate-lyase (adding N6-substituted adenine)
   O-Acetyl-L-serine + trans-Zeatin ⇌ Acetate + H+ + Lupinate  (cytosol)
   Genes: WP_002852215.1

3. 2-Isopentenyl-diphosphate:ADP delta2-isopentenyltransferase
   ADP + Dimethylallyl diphosphate + H+ ⇌ Isopnetenyladenosine-5-diphosphate + Diphosphate  (cytosol)
   Genes: WP_002879408.1 or CJE120_RS00340

4. Thiazole tautomerase (TenI)
   2-[(2R,5Z)-2-Carboxy-4-methylthiazol-5(2H)-ylidene]ethyl phosphate ⇌ 4-Methyl-5-[2-(phosphonooxy)ethyl]-1,3-thiazole-2-carboxylate  (cytosol)
   Genes: 889245.3.409_3.peg

Genes: CJE120_RS00340, WP_002879408.1, WP_002852215.1, 889245.3.409_3.peg

Subsystem: Zeatin biosynthesis